Methylglyoxal Metabolism in an organism or community that the file does not name
Subsystem of SRR9206142.asm1 (Gibbons-Lab/2021_microbiome_course_data), a genome-scale metabolic model of an organism or community that the file does not name. It holds 7 reactions and 12 genes.
The model file names no subsystems; reactions are grouped by the subsystem or pathway that their identifiers have in BiGG, VMH, KEGG or MetaCyc, so a group may be only a fragment of its pathway.

reaction | equation | compartment | EC | gene rule | PMID
AACTOOR: Aminoacetone:oxygen oxidoreductase(deaminating)(flavin-containing) | Aminoacetone + H2O + O2 → Hydrogen peroxide + Methylglyoxal + Ammonium | cytosol | 1.4.3.21, 1.4.3.4, 1.4.3.6 | - | -
ALR2: Aldose reductase (methylglyoxal) | H+ + Methylglyoxal + NADPH → Acetol cytosol + NADP+ | cytosol | 1.1.1.- | k141_1014_112 or k141_1559_66 or k141_1828_26 or k141_2040_8 or k141_2096_47 or k141_2230_3 or k141_3068_35 or k141_3068_38 | -
LALDO2x: D-Lactaldehyde:NAD+ 1-oxidoreductase | H+ + Methylglyoxal + NADH → D-Lactaldehyde + NAD+ | cytosol | 1.1.1.78, 1.1.1.79 | k141_3068_35 | -
LCARR: Lacaldehyde reductase (R-propane-1,2-diol forming) | H+ + D-Lactaldehyde + NADH ⇌ (R)-Propane-1,2-diol + NAD+ | cytosol | 1.1.1.77 | k141_2407_124 or k141_3068_35 | -
LGTHL: Lactoylglutathione lyase | Reduced glutathione + Methylglyoxal → (R)-S-Lactoylglutathione | cytosol | 4.4.1.5 | k141_1207_35 | -
GLYOX: Hydroxyacylglutathione hydrolase | H2O + (R)-S-Lactoylglutathione → Reduced glutathione + H+ + D-Lactate | cytosol | 3.1.2.6 | k141_938_98 | -
MGSA: Methylglyoxal synthase | Dihydroxyacetone phosphate → Methylglyoxal + Phosphate | cytosol | 4.2.3.3 | k141_939_8 (can also be spontaneous) | -

Genes: k141_1014_112, k141_1559_66, k141_1828_26, k141_2040_8, k141_2096_47, k141_2230_3, k141_3068_35, k141_3068_38, k141_938_98, k141_2407_124, k141_1207_35, k141_939_8